Mus musculus (SchroederLabWSU/ecMMU1868-TPS): Transport, extracellular (part 33 of 34)
Organism: Mus musculus
6163 reactions and 291 genes.

reaction | equation | compartment | EC | gene rule | PMID
THRPHEARGt_REV_EXP_2: Transport of ThrPheArg, Extracellular (reversible) | H+ [cytoplasm] + Threonyl-Phenylalanyl-Arginine [cytoplasm] => H+ [extracellular] + Threonyl-Phenylalanyl-Arginine [extracellular] | several | - | Slc15a2 | -
THRSERARGt_EXP_1: Transport of ThrSerArg, Extracellular | H+ [extracellular] + Threonyl-Seryl-Arginine [extracellular] => H+ [cytoplasm] + Threonyl-Seryl-Arginine [cytoplasm] | several | - | Slc15a1 | -
THRSERARGt_REV_EXP_1: Transport of ThrSerArg, Extracellular (reversible) | H+ [cytoplasm] + Threonyl-Seryl-Arginine [cytoplasm] => H+ [extracellular] + Threonyl-Seryl-Arginine [extracellular] | several | - | Slc15a1 | -
THRSERARGt_EXP_2: Transport of ThrSerArg, Extracellular | H+ [extracellular] + Threonyl-Seryl-Arginine [extracellular] => H+ [cytoplasm] + Threonyl-Seryl-Arginine [cytoplasm] | several | - | Slc15a2 | -
THRSERARGt_REV_EXP_2: Transport of ThrSerArg, Extracellular (reversible) | H+ [cytoplasm] + Threonyl-Seryl-Arginine [cytoplasm] => H+ [extracellular] + Threonyl-Seryl-Arginine [extracellular] | several | - | Slc15a2 | -
THRTHRARGt_EXP_1: Transport of ThrThrArg, Extracellular | H+ [extracellular] + Threonyl-Threonyl-Arginine [extracellular] => H+ [cytoplasm] + Threonyl-Threonyl-Arginine [cytoplasm] | several | - | Slc15a1 | -
THRTHRARGt_REV_EXP_1: Transport of ThrThrArg, Extracellular (reversible) | H+ [cytoplasm] + Threonyl-Threonyl-Arginine [cytoplasm] => H+ [extracellular] + Threonyl-Threonyl-Arginine [extracellular] | several | - | Slc15a1 | -
THRTHRARGt_EXP_2: Transport of ThrThrArg, Extracellular | H+ [extracellular] + Threonyl-Threonyl-Arginine [extracellular] => H+ [cytoplasm] + Threonyl-Threonyl-Arginine [cytoplasm] | several | - | Slc15a2 | -
THRTHRARGt_REV_EXP_2: Transport of ThrThrArg, Extracellular (reversible) | H+ [cytoplasm] + Threonyl-Threonyl-Arginine [cytoplasm] => H+ [extracellular] + Threonyl-Threonyl-Arginine [extracellular] | several | - | Slc15a2 | -
THRTYRMETt_EXP_1: Transport of ThrtyrMet, Extracellular | H+ [extracellular] + Threonyl-Tyrosyl-Methionine [extracellular] => H+ [cytoplasm] + Threonyl-Tyrosyl-Methionine [cytoplasm] | several | - | Slc15a1 | -
THRTYRMETt_REV_EXP_1: Transport of ThrtyrMet, Extracellular (reversible) | H+ [cytoplasm] + Threonyl-Tyrosyl-Methionine [cytoplasm] => H+ [extracellular] + Threonyl-Tyrosyl-Methionine [extracellular] | several | - | Slc15a1 | -
THRTYRMETt_EXP_2: Transport of ThrtyrMet, Extracellular | H+ [extracellular] + Threonyl-Tyrosyl-Methionine [extracellular] => H+ [cytoplasm] + Threonyl-Tyrosyl-Methionine [cytoplasm] | several | - | Slc15a2 | -
THRTYRMETt_REV_EXP_2: Transport of ThrtyrMet, Extracellular (reversible) | H+ [cytoplasm] + Threonyl-Tyrosyl-Methionine [cytoplasm] => H+ [extracellular] + Threonyl-Tyrosyl-Methionine [extracellular] | several | - | Slc15a2 | -
THYMt: Thymine reversible transport via facilated diffusion | Thymine [extracellular] => Thymine [cytoplasm] | several | - | Slc29a2 | -
THYMt_REV: Thymine reversible transport via facilated diffusion (reversible) | Thymine [cytoplasm] => Thymine [extracellular] | several | - | Slc29a2 | -
TMLYStd: Transport of N6, N6, N6-Trimethyl-L-Lysine, Diffusion | N6,N6,N6-Trimethyl-L-Lysine [cytoplasm] => N6,N6,N6-Trimethyl-L-Lysine [extracellular] | several | - | - | -
TMLYStd_REV: Transport of N6, N6, N6-Trimethyl-L-Lysine, Diffusion (reversible) | N6,N6,N6-Trimethyl-L-Lysine [extracellular] => N6,N6,N6-Trimethyl-L-Lysine [cytoplasm] | several | - | - | -
TOLBUTAMIDEte: Xenobiotic transport | Tolbutamide [extracellular] => Tolbutamide [cytoplasm] | several | - | - | -
TOLBUTAMIDEte_REV: Xenobiotic transport (reversible) | Tolbutamide [cytoplasm] => Tolbutamide [extracellular] | several | - | - | -
TREt: Transport of Trehalose, Reversible | Trehalose [extracellular] => Trehalose [cytoplasm] | several | - | - | -
TREt_REV: Transport of Trehalose, Reversible (reversible) | Trehalose [cytoplasm] => Trehalose [extracellular] | several | - | - | -
TRPALAPROt_EXP_1: Transport of TrpAlaPro, Extracellular | H+ [extracellular] + Tryptophanyl-Alanyl-Proline [extracellular] => H+ [cytoplasm] + Tryptophanyl-Alanyl-Proline [cytoplasm] | several | - | Slc15a1 | -
TRPALAPROt_REV_EXP_1: Transport of TrpAlaPro, Extracellular (reversible) | H+ [cytoplasm] + Tryptophanyl-Alanyl-Proline [cytoplasm] => H+ [extracellular] + Tryptophanyl-Alanyl-Proline [extracellular] | several | - | Slc15a1 | -
TRPALAPROt_EXP_2: Transport of TrpAlaPro, Extracellular | H+ [extracellular] + Tryptophanyl-Alanyl-Proline [extracellular] => H+ [cytoplasm] + Tryptophanyl-Alanyl-Proline [cytoplasm] | several | - | Slc15a2 | -
TRPALAPROt_REV_EXP_2: Transport of TrpAlaPro, Extracellular (reversible) | H+ [cytoplasm] + Tryptophanyl-Alanyl-Proline [cytoplasm] => H+ [extracellular] + Tryptophanyl-Alanyl-Proline [extracellular] | several | - | Slc15a2 | -
TRPARGALAt_EXP_1: Transport of TrpArgAla, Extracellular | H+ [extracellular] + Tryptophanyl-Arginyl-Alanine [extracellular] => H+ [cytoplasm] + Tryptophanyl-Arginyl-Alanine [cytoplasm] | several | - | Slc15a1 | -
TRPARGALAt_REV_EXP_1: Transport of TrpArgAla, Extracellular (reversible) | H+ [cytoplasm] + Tryptophanyl-Arginyl-Alanine [cytoplasm] => H+ [extracellular] + Tryptophanyl-Arginyl-Alanine [extracellular] | several | - | Slc15a1 | -
TRPARGALAt_EXP_2: Transport of TrpArgAla, Extracellular | H+ [extracellular] + Tryptophanyl-Arginyl-Alanine [extracellular] => H+ [cytoplasm] + Tryptophanyl-Arginyl-Alanine [cytoplasm] | several | - | Slc15a2 | -
TRPARGALAt_REV_EXP_2: Transport of TrpArgAla, Extracellular (reversible) | H+ [cytoplasm] + Tryptophanyl-Arginyl-Alanine [cytoplasm] => H+ [extracellular] + Tryptophanyl-Arginyl-Alanine [extracellular] | several | - | Slc15a2 | -
TRPASPASPt_EXP_1: Transport of TrpAspAsp, Extracellular | H+ [extracellular] + Tryptophanyl-Aspartyl-Aspartate [extracellular] => H+ [cytoplasm] + Tryptophanyl-Aspartyl-Aspartate [cytoplasm] | several | - | Slc15a1 | -
TRPASPASPt_REV_EXP_1: Transport of TrpAspAsp, Extracellular (reversible) | H+ [cytoplasm] + Tryptophanyl-Aspartyl-Aspartate [cytoplasm] => H+ [extracellular] + Tryptophanyl-Aspartyl-Aspartate [extracellular] | several | - | Slc15a1 | -
TRPASPASPt_EXP_2: Transport of TrpAspAsp, Extracellular | H+ [extracellular] + Tryptophanyl-Aspartyl-Aspartate [extracellular] => H+ [cytoplasm] + Tryptophanyl-Aspartyl-Aspartate [cytoplasm] | several | - | Slc15a2 | -
TRPASPASPt_REV_EXP_2: Transport of TrpAspAsp, Extracellular (reversible) | H+ [cytoplasm] + Tryptophanyl-Aspartyl-Aspartate [cytoplasm] => H+ [extracellular] + Tryptophanyl-Aspartyl-Aspartate [extracellular] | several | - | Slc15a2 | -
TRPGLNGLNt_EXP_1: Transport of TrpGlnGln, Extracellular | H+ [extracellular] + Tryptophanyl-Glutaminyl-Glutamine [extracellular] => H+ [cytoplasm] + Tryptophanyl-Glutaminyl-Glutamine [cytoplasm] | several | - | Slc15a1 | -
TRPGLNGLNt_REV_EXP_1: Transport of TrpGlnGln, Extracellular (reversible) | H+ [cytoplasm] + Tryptophanyl-Glutaminyl-Glutamine [cytoplasm] => H+ [extracellular] + Tryptophanyl-Glutaminyl-Glutamine [extracellular] | several | - | Slc15a1 | -
TRPGLNGLNt_EXP_2: Transport of TrpGlnGln, Extracellular | H+ [extracellular] + Tryptophanyl-Glutaminyl-Glutamine [extracellular] => H+ [cytoplasm] + Tryptophanyl-Glutaminyl-Glutamine [cytoplasm] | several | - | Slc15a2 | -
TRPGLNGLNt_REV_EXP_2: Transport of TrpGlnGln, Extracellular (reversible) | H+ [cytoplasm] + Tryptophanyl-Glutaminyl-Glutamine [cytoplasm] => H+ [extracellular] + Tryptophanyl-Glutaminyl-Glutamine [extracellular] | several | - | Slc15a2 | -
TRPGLUGLYt_EXP_1: Transport of TrpGluGly, Extracellular | H+ [extracellular] + Tryptophanyl-Glutamyl-Glycine [extracellular] => H+ [cytoplasm] + Tryptophanyl-Glutamyl-Glycine [cytoplasm] | several | - | Slc15a1 | -
TRPGLUGLYt_REV_EXP_1: Transport of TrpGluGly, Extracellular (reversible) | H+ [cytoplasm] + Tryptophanyl-Glutamyl-Glycine [cytoplasm] => H+ [extracellular] + Tryptophanyl-Glutamyl-Glycine [extracellular] | several | - | Slc15a1 | -
TRPGLUGLYt_EXP_2: Transport of TrpGluGly, Extracellular | H+ [extracellular] + Tryptophanyl-Glutamyl-Glycine [extracellular] => H+ [cytoplasm] + Tryptophanyl-Glutamyl-Glycine [cytoplasm] | several | - | Slc15a2 | -
TRPGLUGLYt_REV_EXP_2: Transport of TrpGluGly, Extracellular (reversible) | H+ [cytoplasm] + Tryptophanyl-Glutamyl-Glycine [cytoplasm] => H+ [extracellular] + Tryptophanyl-Glutamyl-Glycine [extracellular] | several | - | Slc15a2 | -
TRPGLULEUt_EXP_1: Transport of TrpGluLeu, Extracellular | H+ [extracellular] + Tryptophanyl-Glutamyl-Leucine [extracellular] => H+ [cytoplasm] + Tryptophanyl-Glutamyl-Leucine [cytoplasm] | several | - | Slc15a1 | -
TRPGLULEUt_REV_EXP_1: Transport of TrpGluLeu, Extracellular (reversible) | H+ [cytoplasm] + Tryptophanyl-Glutamyl-Leucine [cytoplasm] => H+ [extracellular] + Tryptophanyl-Glutamyl-Leucine [extracellular] | several | - | Slc15a1 | -
TRPGLULEUt_EXP_2: Transport of TrpGluLeu, Extracellular | H+ [extracellular] + Tryptophanyl-Glutamyl-Leucine [extracellular] => H+ [cytoplasm] + Tryptophanyl-Glutamyl-Leucine [cytoplasm] | several | - | Slc15a2 | -
TRPGLULEUt_REV_EXP_2: Transport of TrpGluLeu, Extracellular (reversible) | H+ [cytoplasm] + Tryptophanyl-Glutamyl-Leucine [cytoplasm] => H+ [extracellular] + Tryptophanyl-Glutamyl-Leucine [extracellular] | several | - | Slc15a2 | -
TRPGLUPROt_EXP_1: Transport of TrpGluPro, Extracellular | H+ [extracellular] + Tryptophanyl-Glutamyl-Proline [extracellular] => H+ [cytoplasm] + Tryptophanyl-Glutamyl-Proline [cytoplasm] | several | - | Slc15a1 | -
TRPGLUPROt_REV_EXP_1: Transport of TrpGluPro, Extracellular (reversible) | H+ [cytoplasm] + Tryptophanyl-Glutamyl-Proline [cytoplasm] => H+ [extracellular] + Tryptophanyl-Glutamyl-Proline [extracellular] | several | - | Slc15a1 | -
TRPGLUPROt_EXP_2: Transport of TrpGluPro, Extracellular | H+ [extracellular] + Tryptophanyl-Glutamyl-Proline [extracellular] => H+ [cytoplasm] + Tryptophanyl-Glutamyl-Proline [cytoplasm] | several | - | Slc15a2 | -
TRPGLUPROt_REV_EXP_2: Transport of TrpGluPro, Extracellular (reversible) | H+ [cytoplasm] + Tryptophanyl-Glutamyl-Proline [cytoplasm] => H+ [extracellular] + Tryptophanyl-Glutamyl-Proline [extracellular] | several | - | Slc15a2 | -
TRPGLUTYRt_EXP_1: Transport of TrpGlutyr, Extracellular | H+ [extracellular] + Tryptophanyl-Glutamyl-Tyrosine [extracellular] => H+ [cytoplasm] + Tryptophanyl-Glutamyl-Tyrosine [cytoplasm] | several | - | Slc15a1 | -
TRPGLUTYRt_REV_EXP_1: Transport of TrpGlutyr, Extracellular (reversible) | H+ [cytoplasm] + Tryptophanyl-Glutamyl-Tyrosine [cytoplasm] => H+ [extracellular] + Tryptophanyl-Glutamyl-Tyrosine [extracellular] | several | - | Slc15a1 | -
TRPGLUTYRt_EXP_2: Transport of TrpGlutyr, Extracellular | H+ [extracellular] + Tryptophanyl-Glutamyl-Tyrosine [extracellular] => H+ [cytoplasm] + Tryptophanyl-Glutamyl-Tyrosine [cytoplasm] | several | - | Slc15a2 | -
TRPGLUTYRt_REV_EXP_2: Transport of TrpGlutyr, Extracellular (reversible) | H+ [cytoplasm] + Tryptophanyl-Glutamyl-Tyrosine [cytoplasm] => H+ [extracellular] + Tryptophanyl-Glutamyl-Tyrosine [extracellular] | several | - | Slc15a2 | -
TRPGLYASPt_EXP_1: Transport of TrpGlyAsp, Extracellular | H+ [extracellular] + Tryptophanyl-Glycyl-Aspartate [extracellular] => H+ [cytoplasm] + Tryptophanyl-Glycyl-Aspartate [cytoplasm] | several | - | Slc15a1 | -
TRPGLYASPt_REV_EXP_1: Transport of TrpGlyAsp, Extracellular (reversible) | H+ [cytoplasm] + Tryptophanyl-Glycyl-Aspartate [cytoplasm] => H+ [extracellular] + Tryptophanyl-Glycyl-Aspartate [extracellular] | several | - | Slc15a1 | -
TRPGLYASPt_EXP_2: Transport of TrpGlyAsp, Extracellular | H+ [extracellular] + Tryptophanyl-Glycyl-Aspartate [extracellular] => H+ [cytoplasm] + Tryptophanyl-Glycyl-Aspartate [cytoplasm] | several | - | Slc15a2 | -
TRPGLYASPt_REV_EXP_2: Transport of TrpGlyAsp, Extracellular (reversible) | H+ [cytoplasm] + Tryptophanyl-Glycyl-Aspartate [cytoplasm] => H+ [extracellular] + Tryptophanyl-Glycyl-Aspartate [extracellular] | several | - | Slc15a2 | -
TRPGLYLEUt_EXP_1: Transport of TrpGlyLeu, Extracellular | H+ [extracellular] + Tryptophanyl-Glycyl-Leucine [extracellular] => H+ [cytoplasm] + Tryptophanyl-Glycyl-Leucine [cytoplasm] | several | - | Slc15a1 | -
TRPGLYLEUt_REV_EXP_1: Transport of TrpGlyLeu, Extracellular (reversible) | H+ [cytoplasm] + Tryptophanyl-Glycyl-Leucine [cytoplasm] => H+ [extracellular] + Tryptophanyl-Glycyl-Leucine [extracellular] | several | - | Slc15a1 | -
TRPGLYLEUt_EXP_2: Transport of TrpGlyLeu, Extracellular | H+ [extracellular] + Tryptophanyl-Glycyl-Leucine [extracellular] => H+ [cytoplasm] + Tryptophanyl-Glycyl-Leucine [cytoplasm] | several | - | Slc15a2 | -
TRPGLYLEUt_REV_EXP_2: Transport of TrpGlyLeu, Extracellular (reversible) | H+ [cytoplasm] + Tryptophanyl-Glycyl-Leucine [cytoplasm] => H+ [extracellular] + Tryptophanyl-Glycyl-Leucine [extracellular] | several | - | Slc15a2 | -
TRPGLYPHEt_EXP_1: Transport of TrpGlyPhe, Extracellular | H+ [extracellular] + Tryptophanyl-Glycyl-Phenylalanine [extracellular] => H+ [cytoplasm] + Tryptophanyl-Glycyl-Phenylalanine [cytoplasm] | several | - | Slc15a1 | -
TRPGLYPHEt_REV_EXP_1: Transport of TrpGlyPhe, Extracellular (reversible) | H+ [cytoplasm] + Tryptophanyl-Glycyl-Phenylalanine [cytoplasm] => H+ [extracellular] + Tryptophanyl-Glycyl-Phenylalanine [extracellular] | several | - | Slc15a1 | -
TRPGLYPHEt_EXP_2: Transport of TrpGlyPhe, Extracellular | H+ [extracellular] + Tryptophanyl-Glycyl-Phenylalanine [extracellular] => H+ [cytoplasm] + Tryptophanyl-Glycyl-Phenylalanine [cytoplasm] | several | - | Slc15a2 | -
TRPGLYPHEt_REV_EXP_2: Transport of TrpGlyPhe, Extracellular (reversible) | H+ [cytoplasm] + Tryptophanyl-Glycyl-Phenylalanine [cytoplasm] => H+ [extracellular] + Tryptophanyl-Glycyl-Phenylalanine [extracellular] | several | - | Slc15a2 | -
TRPGLYVALt_EXP_1: Transport of TrpGlyVal, Extracellular | H+ [extracellular] + Tryptophanyl-Glycyl-Valine [extracellular] => H+ [cytoplasm] + Tryptophanyl-Glycyl-Valine [cytoplasm] | several | - | Slc15a1 | -
TRPGLYVALt_REV_EXP_1: Transport of TrpGlyVal, Extracellular (reversible) | H+ [cytoplasm] + Tryptophanyl-Glycyl-Valine [cytoplasm] => H+ [extracellular] + Tryptophanyl-Glycyl-Valine [extracellular] | several | - | Slc15a1 | -
TRPGLYVALt_EXP_2: Transport of TrpGlyVal, Extracellular | H+ [extracellular] + Tryptophanyl-Glycyl-Valine [extracellular] => H+ [cytoplasm] + Tryptophanyl-Glycyl-Valine [cytoplasm] | several | - | Slc15a2 | -
TRPGLYVALt_REV_EXP_2: Transport of TrpGlyVal, Extracellular (reversible) | H+ [cytoplasm] + Tryptophanyl-Glycyl-Valine [cytoplasm] => H+ [extracellular] + Tryptophanyl-Glycyl-Valine [extracellular] | several | - | Slc15a2 | -
TRPHISMETt_EXP_1: Transport of TrpHisMet, Extracellular | H+ [extracellular] + Tryptophanyl-Histidyl-Methionine [extracellular] => H+ [cytoplasm] + Tryptophanyl-Histidyl-Methionine [cytoplasm] | several | - | Slc15a1 | -
TRPHISMETt_REV_EXP_1: Transport of TrpHisMet, Extracellular (reversible) | H+ [cytoplasm] + Tryptophanyl-Histidyl-Methionine [cytoplasm] => H+ [extracellular] + Tryptophanyl-Histidyl-Methionine [extracellular] | several | - | Slc15a1 | -
TRPHISMETt_EXP_2: Transport of TrpHisMet, Extracellular | H+ [extracellular] + Tryptophanyl-Histidyl-Methionine [extracellular] => H+ [cytoplasm] + Tryptophanyl-Histidyl-Methionine [cytoplasm] | several | - | Slc15a2 | -
TRPHISMETt_REV_EXP_2: Transport of TrpHisMet, Extracellular (reversible) | H+ [cytoplasm] + Tryptophanyl-Histidyl-Methionine [cytoplasm] => H+ [extracellular] + Tryptophanyl-Histidyl-Methionine [extracellular] | several | - | Slc15a2 | -
TRPILELYSt_EXP_1: Transport of TrpIleLys, Extracellular | H+ [extracellular] + Tryptophanyl-Isoleucyl-Lysine [extracellular] => H+ [cytoplasm] + Tryptophanyl-Isoleucyl-Lysine [cytoplasm] | several | - | Slc15a1 | -
TRPILELYSt_REV_EXP_1: Transport of TrpIleLys, Extracellular (reversible) | H+ [cytoplasm] + Tryptophanyl-Isoleucyl-Lysine [cytoplasm] => H+ [extracellular] + Tryptophanyl-Isoleucyl-Lysine [extracellular] | several | - | Slc15a1 | -
TRPILELYSt_EXP_2: Transport of TrpIleLys, Extracellular | H+ [extracellular] + Tryptophanyl-Isoleucyl-Lysine [extracellular] => H+ [cytoplasm] + Tryptophanyl-Isoleucyl-Lysine [cytoplasm] | several | - | Slc15a2 | -
TRPILELYSt_REV_EXP_2: Transport of TrpIleLys, Extracellular (reversible) | H+ [cytoplasm] + Tryptophanyl-Isoleucyl-Lysine [cytoplasm] => H+ [extracellular] + Tryptophanyl-Isoleucyl-Lysine [extracellular] | several | - | Slc15a2 | -
TRPILETRPt_EXP_1: Transport of TrpIleTrp, Extracellular | H+ [extracellular] + Tryptophanyl-Isoleucyl-Tryptophan [extracellular] => H+ [cytoplasm] + Tryptophanyl-Isoleucyl-Tryptophan [cytoplasm] | several | - | Slc15a1 | -
TRPILETRPt_REV_EXP_1: Transport of TrpIleTrp, Extracellular (reversible) | H+ [cytoplasm] + Tryptophanyl-Isoleucyl-Tryptophan [cytoplasm] => H+ [extracellular] + Tryptophanyl-Isoleucyl-Tryptophan [extracellular] | several | - | Slc15a1 | -
TRPILETRPt_EXP_2: Transport of TrpIleTrp, Extracellular | H+ [extracellular] + Tryptophanyl-Isoleucyl-Tryptophan [extracellular] => H+ [cytoplasm] + Tryptophanyl-Isoleucyl-Tryptophan [cytoplasm] | several | - | Slc15a2 | -
TRPILETRPt_REV_EXP_2: Transport of TrpIleTrp, Extracellular (reversible) | H+ [cytoplasm] + Tryptophanyl-Isoleucyl-Tryptophan [cytoplasm] => H+ [extracellular] + Tryptophanyl-Isoleucyl-Tryptophan [extracellular] | several | - | Slc15a2 | -
TRPLEUVALt_EXP_1: Transport of TrpLeuVal, Extracellular | H+ [extracellular] + Tryptophanyl-Leucyl-Valine [extracellular] => H+ [cytoplasm] + Tryptophanyl-Leucyl-Valine [cytoplasm] | several | - | Slc15a1 | -
TRPLEUVALt_REV_EXP_1: Transport of TrpLeuVal, Extracellular (reversible) | H+ [cytoplasm] + Tryptophanyl-Leucyl-Valine [cytoplasm] => H+ [extracellular] + Tryptophanyl-Leucyl-Valine [extracellular] | several | - | Slc15a1 | -
TRPLEUVALt_EXP_2: Transport of TrpLeuVal, Extracellular | H+ [extracellular] + Tryptophanyl-Leucyl-Valine [extracellular] => H+ [cytoplasm] + Tryptophanyl-Leucyl-Valine [cytoplasm] | several | - | Slc15a2 | -
TRPLEUVALt_REV_EXP_2: Transport of TrpLeuVal, Extracellular (reversible) | H+ [cytoplasm] + Tryptophanyl-Leucyl-Valine [cytoplasm] => H+ [extracellular] + Tryptophanyl-Leucyl-Valine [extracellular] | several | - | Slc15a2 | -
TRPLYSt_EXP_1: Transport of TrpLys, Extracellular | H+ [extracellular] + Tryptophanyl-Lysine [extracellular] => H+ [cytoplasm] + Tryptophanyl-Lysine [cytoplasm] | several | - | Slc15a1 | -
TRPLYSt_REV_EXP_1: Transport of TrpLys, Extracellular (reversible) | H+ [cytoplasm] + Tryptophanyl-Lysine [cytoplasm] => H+ [extracellular] + Tryptophanyl-Lysine [extracellular] | several | - | Slc15a1 | -
TRPLYSt_EXP_2: Transport of TrpLys, Extracellular | H+ [extracellular] + Tryptophanyl-Lysine [extracellular] => H+ [cytoplasm] + Tryptophanyl-Lysine [cytoplasm] | several | - | Slc15a2 | -
TRPLYSt_REV_EXP_2: Transport of TrpLys, Extracellular (reversible) | H+ [cytoplasm] + Tryptophanyl-Lysine [cytoplasm] => H+ [extracellular] + Tryptophanyl-Lysine [extracellular] | several | - | Slc15a2 | -
TRPMETARGt_EXP_1: Transport of TrpMetArg, Extracellular | H+ [extracellular] + Tryptophanyl-Methionyl-Arginine [extracellular] => H+ [cytoplasm] + Tryptophanyl-Methionyl-Arginine [cytoplasm] | several | - | Slc15a1 | -
TRPMETARGt_REV_EXP_1: Transport of TrpMetArg, Extracellular (reversible) | H+ [cytoplasm] + Tryptophanyl-Methionyl-Arginine [cytoplasm] => H+ [extracellular] + Tryptophanyl-Methionyl-Arginine [extracellular] | several | - | Slc15a1 | -
TRPMETARGt_EXP_2: Transport of TrpMetArg, Extracellular | H+ [extracellular] + Tryptophanyl-Methionyl-Arginine [extracellular] => H+ [cytoplasm] + Tryptophanyl-Methionyl-Arginine [cytoplasm] | several | - | Slc15a2 | -
TRPMETARGt_REV_EXP_2: Transport of TrpMetArg, Extracellular (reversible) | H+ [cytoplasm] + Tryptophanyl-Methionyl-Arginine [cytoplasm] => H+ [extracellular] + Tryptophanyl-Methionyl-Arginine [extracellular] | several | - | Slc15a2 | -
TRPMETVALt_EXP_1: Transport of TrpMetVal, Extracellular | H+ [extracellular] + Tryptophanyl-Methionyl-Valine [extracellular] => H+ [cytoplasm] + Tryptophanyl-Methionyl-Valine [cytoplasm] | several | - | Slc15a1 | -
TRPMETVALt_REV_EXP_1: Transport of TrpMetVal, Extracellular (reversible) | H+ [cytoplasm] + Tryptophanyl-Methionyl-Valine [cytoplasm] => H+ [extracellular] + Tryptophanyl-Methionyl-Valine [extracellular] | several | - | Slc15a1 | -
TRPMETVALt_EXP_2: Transport of TrpMetVal, Extracellular | H+ [extracellular] + Tryptophanyl-Methionyl-Valine [extracellular] => H+ [cytoplasm] + Tryptophanyl-Methionyl-Valine [cytoplasm] | several | - | Slc15a2 | -
TRPMETVALt_REV_EXP_2: Transport of TrpMetVal, Extracellular (reversible) | H+ [cytoplasm] + Tryptophanyl-Methionyl-Valine [cytoplasm] => H+ [extracellular] + Tryptophanyl-Methionyl-Valine [extracellular] | several | - | Slc15a2 | -
TRPPHEt_EXP_1: Transport of TrpPhe, Extracellular | H+ [extracellular] + Tryptophanyl-Phenylalanine [extracellular] => H+ [cytoplasm] + Tryptophanyl-Phenylalanine [cytoplasm] | several | - | Slc15a1 | -
TRPPHEt_REV_EXP_1: Transport of TrpPhe, Extracellular (reversible) | H+ [cytoplasm] + Tryptophanyl-Phenylalanine [cytoplasm] => H+ [extracellular] + Tryptophanyl-Phenylalanine [extracellular] | several | - | Slc15a1 | -
TRPPHEt_EXP_2: Transport of TrpPhe, Extracellular | H+ [extracellular] + Tryptophanyl-Phenylalanine [extracellular] => H+ [cytoplasm] + Tryptophanyl-Phenylalanine [cytoplasm] | several | - | Slc15a2 | -
TRPPHEt_REV_EXP_2: Transport of TrpPhe, Extracellular (reversible) | H+ [cytoplasm] + Tryptophanyl-Phenylalanine [cytoplasm] => H+ [extracellular] + Tryptophanyl-Phenylalanine [extracellular] | several | - | Slc15a2 | -
TRPPROGLYt_EXP_1: Transport of TrpProGly, Extracellular | H+ [extracellular] + Tryptophanyl-Prolyl-Glycine [extracellular] => H+ [cytoplasm] + Tryptophanyl-Prolyl-Glycine [cytoplasm] | several | - | Slc15a1 | -
TRPPROGLYt_REV_EXP_1: Transport of TrpProGly, Extracellular (reversible) | H+ [cytoplasm] + Tryptophanyl-Prolyl-Glycine [cytoplasm] => H+ [extracellular] + Tryptophanyl-Prolyl-Glycine [extracellular] | several | - | Slc15a1 | -
TRPPROGLYt_EXP_2: Transport of TrpProGly, Extracellular | H+ [extracellular] + Tryptophanyl-Prolyl-Glycine [extracellular] => H+ [cytoplasm] + Tryptophanyl-Prolyl-Glycine [cytoplasm] | several | - | Slc15a2 | -
TRPPROGLYt_REV_EXP_2: Transport of TrpProGly, Extracellular (reversible) | H+ [cytoplasm] + Tryptophanyl-Prolyl-Glycine [cytoplasm] => H+ [extracellular] + Tryptophanyl-Prolyl-Glycine [extracellular] | several | - | Slc15a2 | -
TRPPROLEUt_EXP_1: Transport of TrpProLeu, Extracellular | H+ [extracellular] + Tryptophanyl-Prolyl-Leucine [extracellular] => H+ [cytoplasm] + Tryptophanyl-Prolyl-Leucine [cytoplasm] | several | - | Slc15a1 | -
TRPPROLEUt_REV_EXP_1: Transport of TrpProLeu, Extracellular (reversible) | H+ [cytoplasm] + Tryptophanyl-Prolyl-Leucine [cytoplasm] => H+ [extracellular] + Tryptophanyl-Prolyl-Leucine [extracellular] | several | - | Slc15a1 | -
TRPPROLEUt_EXP_2: Transport of TrpProLeu, Extracellular | H+ [extracellular] + Tryptophanyl-Prolyl-Leucine [extracellular] => H+ [cytoplasm] + Tryptophanyl-Prolyl-Leucine [cytoplasm] | several | - | Slc15a2 | -
TRPPROLEUt_REV_EXP_2: Transport of TrpProLeu, Extracellular (reversible) | H+ [cytoplasm] + Tryptophanyl-Prolyl-Leucine [cytoplasm] => H+ [extracellular] + Tryptophanyl-Prolyl-Leucine [extracellular] | several | - | Slc15a2 | -
TRPPROVALt_EXP_1: Transport of TrpProVal, Extracellular | H+ [extracellular] + Tryptophanyl-Prolyl-Valine [extracellular] => H+ [cytoplasm] + Tryptophanyl-Prolyl-Valine [cytoplasm] | several | - | Slc15a1 | -
TRPPROVALt_REV_EXP_1: Transport of TrpProVal, Extracellular (reversible) | H+ [cytoplasm] + Tryptophanyl-Prolyl-Valine [cytoplasm] => H+ [extracellular] + Tryptophanyl-Prolyl-Valine [extracellular] | several | - | Slc15a1 | -
TRPPROVALt_EXP_2: Transport of TrpProVal, Extracellular | H+ [extracellular] + Tryptophanyl-Prolyl-Valine [extracellular] => H+ [cytoplasm] + Tryptophanyl-Prolyl-Valine [cytoplasm] | several | - | Slc15a2 | -
TRPPROVALt_REV_EXP_2: Transport of TrpProVal, Extracellular (reversible) | H+ [cytoplasm] + Tryptophanyl-Prolyl-Valine [cytoplasm] => H+ [extracellular] + Tryptophanyl-Prolyl-Valine [extracellular] | several | - | Slc15a2 | -
TRPSERTYRt_EXP_1: Transport of TrpSertyr, Extracellular | H+ [extracellular] + Tryptophanyl-Seryl-Tyrosine [extracellular] => H+ [cytoplasm] + Tryptophanyl-Seryl-Tyrosine [cytoplasm] | several | - | Slc15a1 | -
TRPSERTYRt_REV_EXP_1: Transport of TrpSertyr, Extracellular (reversible) | H+ [cytoplasm] + Tryptophanyl-Seryl-Tyrosine [cytoplasm] => H+ [extracellular] + Tryptophanyl-Seryl-Tyrosine [extracellular] | several | - | Slc15a1 | -
TRPSERTYRt_EXP_2: Transport of TrpSertyr, Extracellular | H+ [extracellular] + Tryptophanyl-Seryl-Tyrosine [extracellular] => H+ [cytoplasm] + Tryptophanyl-Seryl-Tyrosine [cytoplasm] | several | - | Slc15a2 | -
TRPSERTYRt_REV_EXP_2: Transport of TrpSertyr, Extracellular (reversible) | H+ [cytoplasm] + Tryptophanyl-Seryl-Tyrosine [cytoplasm] => H+ [extracellular] + Tryptophanyl-Seryl-Tyrosine [extracellular] | several | - | Slc15a2 | -
TRPTHRGLUt_EXP_1: Transport of TrpThrGlu, Extracellular | H+ [extracellular] + Tryptophanyl-Threonyl-Glutamate [extracellular] => H+ [cytoplasm] + Tryptophanyl-Threonyl-Glutamate [cytoplasm] | several | - | Slc15a1 | -
TRPTHRGLUt_REV_EXP_1: Transport of TrpThrGlu, Extracellular (reversible) | H+ [cytoplasm] + Tryptophanyl-Threonyl-Glutamate [cytoplasm] => H+ [extracellular] + Tryptophanyl-Threonyl-Glutamate [extracellular] | several | - | Slc15a1 | -
TRPTHRGLUt_EXP_2: Transport of TrpThrGlu, Extracellular | H+ [extracellular] + Tryptophanyl-Threonyl-Glutamate [extracellular] => H+ [cytoplasm] + Tryptophanyl-Threonyl-Glutamate [cytoplasm] | several | - | Slc15a2 | -
TRPTHRGLUt_REV_EXP_2: Transport of TrpThrGlu, Extracellular (reversible) | H+ [cytoplasm] + Tryptophanyl-Threonyl-Glutamate [cytoplasm] => H+ [extracellular] + Tryptophanyl-Threonyl-Glutamate [extracellular] | several | - | Slc15a2 | -
TRPTHRILEt_EXP_1: Transport of TrpThrIle, Extracellular | H+ [extracellular] + Tryptophanyl-Threonyl-Isoleucine [extracellular] => H+ [cytoplasm] + Tryptophanyl-Threonyl-Isoleucine [cytoplasm] | several | - | Slc15a1 | -
TRPTHRILEt_REV_EXP_1: Transport of TrpThrIle, Extracellular (reversible) | H+ [cytoplasm] + Tryptophanyl-Threonyl-Isoleucine [cytoplasm] => H+ [extracellular] + Tryptophanyl-Threonyl-Isoleucine [extracellular] | several | - | Slc15a1 | -
TRPTHRILEt_EXP_2: Transport of TrpThrIle, Extracellular | H+ [extracellular] + Tryptophanyl-Threonyl-Isoleucine [extracellular] => H+ [cytoplasm] + Tryptophanyl-Threonyl-Isoleucine [cytoplasm] | several | - | Slc15a2 | -
TRPTHRILEt_REV_EXP_2: Transport of TrpThrIle, Extracellular (reversible) | H+ [cytoplasm] + Tryptophanyl-Threonyl-Isoleucine [cytoplasm] => H+ [extracellular] + Tryptophanyl-Threonyl-Isoleucine [extracellular] | several | - | Slc15a2 | -
TRPTHRTYRt_EXP_1: Transport of TrpThrtyr, Extracellular | H+ [extracellular] + Tryptophanyl-Threonyl-Tyrosine [extracellular] => H+ [cytoplasm] + Tryptophanyl-Threonyl-Tyrosine [cytoplasm] | several | - | Slc15a1 | -
TRPTHRTYRt_REV_EXP_1: Transport of TrpThrtyr, Extracellular (reversible) | H+ [cytoplasm] + Tryptophanyl-Threonyl-Tyrosine [cytoplasm] => H+ [extracellular] + Tryptophanyl-Threonyl-Tyrosine [extracellular] | several | - | Slc15a1 | -
TRPTHRTYRt_EXP_2: Transport of TrpThrtyr, Extracellular | H+ [extracellular] + Tryptophanyl-Threonyl-Tyrosine [extracellular] => H+ [cytoplasm] + Tryptophanyl-Threonyl-Tyrosine [cytoplasm] | several | - | Slc15a2 | -
TRPTHRTYRt_REV_EXP_2: Transport of TrpThrtyr, Extracellular (reversible) | H+ [cytoplasm] + Tryptophanyl-Threonyl-Tyrosine [cytoplasm] => H+ [extracellular] + Tryptophanyl-Threonyl-Tyrosine [extracellular] | several | - | Slc15a2 | -
TRPTYRGLNt_EXP_1: Transport of TrptyrGln, Extracellular | H+ [extracellular] + Tryptophanyl-Tyrosyl-Glutamine [extracellular] => H+ [cytoplasm] + Tryptophanyl-Tyrosyl-Glutamine [cytoplasm] | several | - | Slc15a1 | -
TRPTYRGLNt_REV_EXP_1: Transport of TrptyrGln, Extracellular (reversible) | H+ [cytoplasm] + Tryptophanyl-Tyrosyl-Glutamine [cytoplasm] => H+ [extracellular] + Tryptophanyl-Tyrosyl-Glutamine [extracellular] | several | - | Slc15a1 | -
TRPTYRGLNt_EXP_2: Transport of TrptyrGln, Extracellular | H+ [extracellular] + Tryptophanyl-Tyrosyl-Glutamine [extracellular] => H+ [cytoplasm] + Tryptophanyl-Tyrosyl-Glutamine [cytoplasm] | several | - | Slc15a2 | -
TRPTYRGLNt_REV_EXP_2: Transport of TrptyrGln, Extracellular (reversible) | H+ [cytoplasm] + Tryptophanyl-Tyrosyl-Glutamine [cytoplasm] => H+ [extracellular] + Tryptophanyl-Tyrosyl-Glutamine [extracellular] | several | - | Slc15a2 | -
TRPTYRTYRt_EXP_1: Transport of Trptyrtyr, Extracellular | H+ [extracellular] + Tryptophanyl-Tyrosyl-Tyrosine [extracellular] => H+ [cytoplasm] + Tryptophanyl-Tyrosyl-Tyrosine [cytoplasm] | several | - | Slc15a1 | -
TRPTYRTYRt_REV_EXP_1: Transport of Trptyrtyr, Extracellular (reversible) | H+ [cytoplasm] + Tryptophanyl-Tyrosyl-Tyrosine [cytoplasm] => H+ [extracellular] + Tryptophanyl-Tyrosyl-Tyrosine [extracellular] | several | - | Slc15a1 | -
TRPTYRTYRt_EXP_2: Transport of Trptyrtyr, Extracellular | H+ [extracellular] + Tryptophanyl-Tyrosyl-Tyrosine [extracellular] => H+ [cytoplasm] + Tryptophanyl-Tyrosyl-Tyrosine [cytoplasm] | several | - | Slc15a2 | -
TRPTYRTYRt_REV_EXP_2: Transport of Trptyrtyr, Extracellular (reversible) | H+ [cytoplasm] + Tryptophanyl-Tyrosyl-Tyrosine [cytoplasm] => H+ [extracellular] + Tryptophanyl-Tyrosyl-Tyrosine [extracellular] | several | - | Slc15a2 | -
TRPVALASPt_EXP_1: Transport of TrpValAsp, Extracellular | H+ [extracellular] + Tryptophanyl-Valyl-Aspartate [extracellular] => H+ [cytoplasm] + Tryptophanyl-Valyl-Aspartate [cytoplasm] | several | - | Slc15a1 | -
TRPVALASPt_REV_EXP_1: Transport of TrpValAsp, Extracellular (reversible) | H+ [cytoplasm] + Tryptophanyl-Valyl-Aspartate [cytoplasm] => H+ [extracellular] + Tryptophanyl-Valyl-Aspartate [extracellular] | several | - | Slc15a1 | -
TRPVALASPt_EXP_2: Transport of TrpValAsp, Extracellular | H+ [extracellular] + Tryptophanyl-Valyl-Aspartate [extracellular] => H+ [cytoplasm] + Tryptophanyl-Valyl-Aspartate [cytoplasm] | several | - | Slc15a2 | -
TRPVALASPt_REV_EXP_2: Transport of TrpValAsp, Extracellular (reversible) | H+ [cytoplasm] + Tryptophanyl-Valyl-Aspartate [cytoplasm] => H+ [extracellular] + Tryptophanyl-Valyl-Aspartate [extracellular] | several | - | Slc15a2 | -
TRYPTAte: Tryptaminium Transport, Cytosol | H+ [cytoplasm] + Tryptamine [cytoplasm] => H+ [extracellular] + Tryptamine [extracellular] | several | - | Slc29a4 | -
TRYPTAte_REV: Tryptaminium Transport, Cytosol (reversible) | H+ [extracellular] + Tryptamine [extracellular] => H+ [cytoplasm] + Tryptamine [cytoplasm] | several | - | Slc29a4 | -
TSTSTERONESte: Sulfonated testosterone transport | Testosterone Sulfate [cytoplasm] => Testosterone Sulfate [extracellular] | several | - | - | -
TSTSTERONESte_REV: Sulfonated testosterone transport (reversible) | Testosterone Sulfate [extracellular] => Testosterone Sulfate [cytoplasm] | several | - | - | -
TSTSTERONEt: Testosterone transport | Testosterone [extracellular] => Testosterone [cytoplasm] | several | - | - | -
TSTSTERONEt_REV: Testosterone transport (reversible) | Testosterone [cytoplasm] => Testosterone [extracellular] | several | - | - | -
TTDCAFATPc: Uptake of uptake of Hexadecanoate by the enterocytes by the enterocytes | ATP [cytoplasm] + CoA [cytoplasm] + Tetradecanoic Acid [extracellular] => AMP [cytoplasm] + Diphosphate [cytoplasm] + Myristoyl Coenzyme A [cytoplasm] | several | - | - | -
TTDCAtr: Fatty acid transport | Tetradecanoic Acid [extracellular] => Tetradecanoic Acid [cytoplasm] | several | - | Slc27a2 | -
TTDCAtr_REV: Fatty acid transport (reversible) | Tetradecanoic Acid [cytoplasm] => Tetradecanoic Acid [extracellular] | several | - | Slc27a2 | -
r1529: ATP-binding Cassette (ABC) TCDB:3.A.1.211.1 | ATP [cytoplasm] + H2O [cytoplasm] + Tetradecanoic Acid [cytoplasm] => ADP [cytoplasm] + H+ [cytoplasm] + Orthophosphate [cytoplasm] + Tetradecanoic Acid [extracellular] | several | - | Abca1 | -
TTDCEAATP: Active Transport of Tetradecenoate (N-C14:1) | ATP [cytoplasm] + H2O [cytoplasm] + 9E-Tetradecenoic Acid (N-C14:1) [cytoplasm] => ADP [cytoplasm] + H+ [cytoplasm] + Orthophosphate [cytoplasm] + 9E-Tetradecenoic Acid (N-C14:1) [extracellular] | several | - | - | -
TTDCEAt_REV: Transport of Tetradecenoate (N-C14:1), Diffusion (reversible) | 9E-Tetradecenoic Acid (N-C14:1) [extracellular] => 9E-Tetradecenoic Acid (N-C14:1) [cytoplasm] | several | - | - | -
TTDCEAt: Transport of Tetradecenoate (N-C14:1), Diffusion | 9E-Tetradecenoic Acid (N-C14:1) [cytoplasm] => 9E-Tetradecenoic Acid (N-C14:1) [extracellular] | several | - | - | -
TTDCRNNAt: Transport of Tetradecanoyl Carnitine, Sodium Symport | Sodium [cytoplasm] + Tetradecenoylcarnitine(5) [cytoplasm] => Sodium [extracellular] + Tetradecenoylcarnitine(5) [extracellular] | several | - | - | -
TTDCRNNAt_REV: Transport of Tetradecanoyl Carnitine, Sodium Symport (reversible) | Sodium [extracellular] + Tetradecenoylcarnitine(5) [extracellular] => Sodium [cytoplasm] + Tetradecenoylcarnitine(5) [cytoplasm] | several | - | - | -
TXA2te: Thromboxane A2 transport | Thromboxane A2 [extracellular] => Thromboxane A2 [cytoplasm] | several | - | - | -
TXA2te_REV: Thromboxane A2 transport (reversible) | Thromboxane A2 [cytoplasm] => Thromboxane A2 [extracellular] | several | - | - | -
TYMte2: Tyraminium Proton Symport, Cytosol | H+ [cytoplasm] + Tyramine [cytoplasm] => H+ [extracellular] + Tyramine [extracellular] | several | - | Slc29a4 | -
TYMte2_REV: Tyraminium Proton Symport, Cytosol (reversible) | H+ [extracellular] + Tyramine [extracellular] => H+ [cytoplasm] + Tyramine [cytoplasm] | several | - | Slc29a4 | -
TYMte_EXP_1: Tyraminium Transport, Cytosol | Tyramine [cytoplasm] => Tyramine [extracellular] | several | - | Slc22a1 | -
TYMte_REV_EXP_1: Tyraminium Transport, Cytosol (reversible) | Tyramine [extracellular] => Tyramine [cytoplasm] | several | - | Slc22a1 | -
TYMte_EXP_2: Tyraminium Transport, Cytosol | Tyramine [cytoplasm] => Tyramine [extracellular] | several | - | Slc22a2 | -
TYMte_REV_EXP_2: Tyraminium Transport, Cytosol (reversible) | Tyramine [extracellular] => Tyramine [cytoplasm] | several | - | Slc22a2 | -
TYMte_EXP_3: Tyraminium Transport, Cytosol | Tyramine [cytoplasm] => Tyramine [extracellular] | several | - | Slc22a3 | -
TYMte_REV_EXP_3: Tyraminium Transport, Cytosol (reversible) | Tyramine [extracellular] => Tyramine [cytoplasm] | several | - | Slc22a3 | -
TYRALAPHEt_EXP_1: Transport of TyrAlaPhe, Extracellular | H+ [extracellular] + Tyrosyl-Alaninyl-Phenylalanine [extracellular] => H+ [cytoplasm] + Tyrosyl-Alaninyl-Phenylalanine [cytoplasm] | several | - | Slc15a1 | -
TYRALAPHEt_REV_EXP_1: Transport of TyrAlaPhe, Extracellular (reversible) | H+ [cytoplasm] + Tyrosyl-Alaninyl-Phenylalanine [cytoplasm] => H+ [extracellular] + Tyrosyl-Alaninyl-Phenylalanine [extracellular] | several | - | Slc15a1 | -
TYRALAPHEt_EXP_2: Transport of TyrAlaPhe, Extracellular | H+ [extracellular] + Tyrosyl-Alaninyl-Phenylalanine [extracellular] => H+ [cytoplasm] + Tyrosyl-Alaninyl-Phenylalanine [cytoplasm] | several | - | Slc15a2 | -
TYRALAPHEt_REV_EXP_2: Transport of TyrAlaPhe, Extracellular (reversible) | H+ [cytoplasm] + Tyrosyl-Alaninyl-Phenylalanine [cytoplasm] => H+ [extracellular] + Tyrosyl-Alaninyl-Phenylalanine [extracellular] | several | - | Slc15a2 | -
TYRALAt_EXP_1: Transport of TyrAla, Extracellular | H+ [extracellular] + Tyrosyl-Alanine [extracellular] => H+ [cytoplasm] + Tyrosyl-Alanine [cytoplasm] | several | - | Slc15a1 | -
TYRALAt_REV_EXP_1: Transport of TyrAla, Extracellular (reversible) | H+ [cytoplasm] + Tyrosyl-Alanine [cytoplasm] => H+ [extracellular] + Tyrosyl-Alanine [extracellular] | several | - | Slc15a1 | -
TYRALAt_EXP_2: Transport of TyrAla, Extracellular | H+ [extracellular] + Tyrosyl-Alanine [extracellular] => H+ [cytoplasm] + Tyrosyl-Alanine [cytoplasm] | several | - | Slc15a2 | -
TYRALAt_REV_EXP_2: Transport of TyrAla, Extracellular (reversible) | H+ [cytoplasm] + Tyrosyl-Alanine [cytoplasm] => H+ [extracellular] + Tyrosyl-Alanine [extracellular] | several | - | Slc15a2 | -
TYRARGGLUt_EXP_1: Transport of TyrArgGlu, Extracellular | H+ [extracellular] + Tyrosyl-Arginyl-Glutamate [extracellular] => H+ [cytoplasm] + Tyrosyl-Arginyl-Glutamate [cytoplasm] | several | - | Slc15a1 | -
TYRARGGLUt_REV_EXP_1: Transport of TyrArgGlu, Extracellular (reversible) | H+ [cytoplasm] + Tyrosyl-Arginyl-Glutamate [cytoplasm] => H+ [extracellular] + Tyrosyl-Arginyl-Glutamate [extracellular] | several | - | Slc15a1 | -
TYRARGGLUt_EXP_2: Transport of TyrArgGlu, Extracellular | H+ [extracellular] + Tyrosyl-Arginyl-Glutamate [extracellular] => H+ [cytoplasm] + Tyrosyl-Arginyl-Glutamate [cytoplasm] | several | - | Slc15a2 | -
TYRARGGLUt_REV_EXP_2: Transport of TyrArgGlu, Extracellular (reversible) | H+ [cytoplasm] + Tyrosyl-Arginyl-Glutamate [cytoplasm] => H+ [extracellular] + Tyrosyl-Arginyl-Glutamate [extracellular] | several | - | Slc15a2 | -
TYRARGSERt_EXP_1: Transport of TyrArgSer, Extracellular | H+ [extracellular] + Tyrosyl-Arginyl-Serine [extracellular] => H+ [cytoplasm] + Tyrosyl-Arginyl-Serine [cytoplasm] | several | - | Slc15a1 | -